One subsystem of Gut microbiome atlas model msp_1331, a genome-scale metabolic model of Hafnia paralvei (metagenomic species pangenome msp_1331): 6 reactions.
The model file names no subsystems; reactions are grouped by the subsystem or pathway that their identifiers have in BiGG, VMH, KEGG or MetaCyc, so a group may be only a fragment of its pathway.

reaction | equation | compartment | EC | gene rule | PMID
Biotin:CoA ligase (AMP-forming) | PPi + Biotinyl-5-AMP => ATP + H+ + BIOT | cytosol | 6.2.1.11, 6.3.4.9, 6.3.4.10, 6.3.4.11, 6.3.4.15 | - | -
7,8-Diaminononanoate:carbon-dioxide cyclo-ligase | ATP + CO2 + 7-8-Diaminononanoate => ADP + Phosphate + 3 H+ + Dethiobiotin | cytosol | 6.3.3.3 | - | -
6-Carboxyhyxanoate:CoA ligase (AMP-forming) | ATP + CoA + H+ + Pimelate => PPi + AMP + Pimeloyl-CoA | cytosol | 6.2.1.14 | - | -
6-Carboxyhexanoyl-CoA:L-alanine C-carboxyhexanoyltransferase | L-Alanine + H+ + Pimeloyl-CoA => CoA + CO2 + 8-Amino-7-oxononanoate | cytosol | 2.3.1.47 | - | -
S-Adenosyl-L-methionine:8-amino-7-oxononanoate aminotransferase | 7-8-Diaminononanoate + S-Adenosyl-4-methylthio-2-oxobutanoate => S-Adenosyl-L-methionine + 8-Amino-7-oxononanoate | cytosol | 2.6.1.62 | - | -
Biotinyl-5'-AMP:apo-[carboxylase] ligase (AMP-forming) | Biotinyl-5-AMP + Apo-[carboxylase] => AMP + Holo-[carboxylase] | cytosol | 6.3.4.9, 6.3.4.10, 6.3.4.11, 6.3.4.15 | - | -

Subsystem: Biotin metabolism